One subsystem of AGORA2 Enterococcus durans ERR2230121, a genome-scale metabolic model of Enterococcus durans ERR2230121, version 2.01: 3 reactions and 5 genes.

1. prephenate dehydrogenase, EC 1.3.1.12
   Nicotinamide adenine dinucleotide + Prephenate → 3-(4-hydroxyphenyl)pyruvate + Carbon dioxide + Nicotinamide adenine dinucleotide - reduced  (cytosol)
   Genes: ERR2230121.contigs.RAST.CDS.1992
   MetaNetX MNXR4402

2. Tyrosine Transaminase, EC 2.6.1.1, 2.6.1.5, 2.6.1.57, 2.6.1.9
   2-Oxoglutarate + L-tyrosine ⇌ 3-(4-hydroxyphenyl)pyruvate + L-glutamate  (cytosol)
   Genes: ERR2230121.contigs.RAST.CDS.1973 or ERR2230121.contigs.RAST.CDS.3096 or ERR2230121.contigs.RAST.CDS.1912 or ERR2230121.contigs.RAST.CDS.980
   KEGG R00734; MetaNetX MNXR105000

3. PrephenateNADP+ oxidoreductase(decarboxylating), EC 1.3.1.13
   Nicotinamide adenine dinucleotide phosphate + Prephenate → 3-(4-hydroxyphenyl)pyruvate + Carbon dioxide + Nicotinamide adenine dinucleotide phosphate - reduced  (cytosol)
   Genes: ERR2230121.contigs.RAST.CDS.1992
   MetaNetX MNXR4403

Subsystem: Tyrosine metabolism